Tyrosine Biosynthesis (PW327398)

Organism: Wolinella succinogenes DSM 1740
Category: Metabolic
Propagated by homology from PW000806

Summary
Tyrosine is one of the amino acid used in protein synthesis. The tyrosine biosynthesis pathways is connected with the chorismate biosynthesis pathway. Chorismate biosynthesis produce the chorismate, which can further be converted to prephenate by T-protein. Combined with cofactor, NAD, prephenate has been further converted to 4-Hydroxyphenylpyruvic acid by T-protein with generated NADH and carbon dioxide. Tyrosine aminotransferase catalyzes 4-Hydroxyphenylpyruvic acid to tyrosine, and also converts glutamic acid to oxoglutaric acid. Tyrosine will be further catalyzed into various molecules such as 2-iminoacetate, p-Cresol, 5'Deoxyadenosine and L-Methionine; or it will be exported from cell via the lysine exporter.